Reactions with no subsystem in an organism or community that the file does not name (part 1 of 3)
Subsystem of S27_minglc_871_04-11-2021 (andreas-wagner-uzh/community-assembly-2022), a genome-scale metabolic model of an organism or community that the file does not name. It holds 717 reactions.

1. ijo1366_ECOLI_1233_NTD8pp
   H2O + dGMP -> Phosphate + Deoxyguanosine  (periplasm)

2. ijo1366_ECOLI_1177_FEROpp
   O2 + 4 Fe2+ + 4 H+ -> 2 H2O + 4 fe3  (periplasm)

3. ijo1366_ECOLI_1274_PEAMNOpp
   H2O + O2 + peamn -> h2o2 + pacald + nh4  (periplasm)

4. ijo1366_ECOLI_1251_GLUNpp
   H2O + gln-L -> glu-L + nh4  (periplasm)

5. ijo1366_ECOLI_1232_NTD3pp
   H2O + dcmp -> Phosphate + dcyt  (periplasm)

6. ijo1366_ECOLI_1308_PLIPA1E180pp
   H2O + pe180 -> 2agpe180 + H+ + ocdca  (periplasm)

7. ijo1366_ECOLI_1252_G2PPpp
   H2O + glyc2p -> Phosphate + glyc  (periplasm)

8. ijo1366_ECOLI_1169_CLPNS140pp
   2 pg140 <-> glyc + clpn140  (periplasm)

9. ijo1366_ECOLI_1170_CLPNS141pp
   2 pg141 <-> glyc + clpn141  (periplasm)

10. ijo1366_ECOLI_1173_CLPNS180pp
   2 pg180 <-> glyc + clpn180  (periplasm)

11. ijo1366_ECOLI_1168_CLPNS120pp
   2 pg120 <-> glyc + clpn120  (periplasm)

12. ijo1366_ECOLI_1174_CLPNS181pp
   2 pg181 <-> glyc + clpn181  (periplasm)

13. ijo1366_ECOLI_1172_CLPNS161pp
   2 pg161 <-> glyc + clpn161  (periplasm)

14. ijo1366_ECOLI_1171_CLPNS160pp
   2 pg160 <-> glyc + clpn160  (periplasm)

15. ijo1366_ECOLI_1222_CLPNH160pp
   H2O + clpn160 -> H+ + pa160 + pg160  (periplasm)

16. ijo1366_ECOLI_1285_PAPA160pp
   H2O + pa160 -> 12dgr160 + Phosphate  (periplasm)

17. ijo1366_ECOLI_1286_PLIPA2A160pp
   H2O + pa160 -> 1hdecg3p + H+ + hdca  (periplasm)

18. ijo1366_ECOLI_1196_LPLIPAL1A160pp
   1hdecg3p + H2O -> H+ + glyc3p + hdca  (periplasm)

19. ijo1366_ECOLI_1287_PLIPA1A160pp
   H2O + pa160 -> 2hdecg3p + hdca  (periplasm)

20. ijo1366_ECOLI_1317_PLIPA2G160pp
   H2O + pg160 -> 1agpg160 + H+ + hdca  (periplasm)

21. ijo1366_ECOLI_1190_LPLIPAL1G160pp
   1agpg160 + H2O -> H+ + hdca + g3pg  (periplasm)

22. ijo1366_ECOLI_1245_GPDDA4pp
   H2O + g3pg -> H+ + glyc3p + glyc  (periplasm)

23. ijo1366_ECOLI_1318_PLIPA1G160pp
   H2O + pg160 -> 2agpg160 + H+ + hdca  (periplasm)

24. E. coli biomass objective function (iJO1366) - WT - with 53.95 GAM estimate
   0.000223 2-Demethylmenaquinol 8 [cytosol] + 2.5e-05 [2Fe-2S] iron-sulfur cluster [cytosol] + 0.000248 [4Fe-4S] iron-sulfur cluster [cytosol] + 48.7529 H2O [cytosol] + 54.12 ATP [cytosol] + 0.001787 NAD [cytosol] + 4.5e-05 NADH [cytosol] + 0.000335 NADPH [cytosol] + 0.000112 NADP [cytosol] + 0.000168 CoA [cytosol] + 0.000223 FAD [cytosol] + 0.000223 Pyridoxal phosphate [cytosol] + 0.000223 S-Adenosyl-L-methionine [cytosol] + 0.006388 Fe2+ [cytosol] + 0.000279 Acetyl-CoA [cytosol] + 0.255712 L-Glutamate [cytosol] + 0.000223 Heme [cytosol] + 0.000658 Manganese [cytosol] + 0.595297 Glycine [cytosol] + 0.000324 Zn2+ [cytosol] + 0.499149 L-Alanine [cytosol] + 0.209121 GTP [cytosol] + 0.333448 L-Lysine [cytosol] + 0.234232 L-Aspartate [cytosol] + 0.000223 GSH [cytosol] + 0.004126 Sulfate [cytosol] + 0.28742 L-Arginine [cytosol] + 0.129799 CTP [cytosol] + 0.255712 L-Glutamine [cytosol] + 0.209684 L-Serine [cytosol] + 0.000223 TPP [cytosol] + 0.149336 L-Methionine [cytosol] + 0.140101 UTP [cytosol] + 0.004952 Ca2+ [cytosol] + 0.055234 L-Tryptophan [cytosol] + 0.180021 L-Phenylalanine [cytosol] + 0.133993 L-Tyrosine [cytosol] + 3.1e-05 Malonyl-CoA [cytosol] + 9.8e-05 Succinyl-CoA [cytosol] + 0.088988 L-Cysteine [cytosol] + 0.000223 Tetrahydrofolate [cytosol] + 2e-06 btn [cytosol] + 0.437778 L-Leucine [cytosol] + 0.024805 dATP [cytosol] + 0.03327 Putrescine [cytosol] + 0.092056 L-Histidine [cytosol] + 0.000223 5-10-Methylenetetrahydrofolate [cytosol] + 0.214798 L-Proline [cytosol] + 0.234232 L-Asparagine [cytosol] + 2.4e-05 Co2+ [cytosol] + 0.154187 glycogen [cytosol] + 0.411184 L-Valine [cytosol] + 0.246506 L-Threonine [cytosol] + 0.000223 adocbl [cytosol] + 0.000223 10-Formyltetrahydrofolate [cytosol] + 0.18569 K+ [cytosol] + 0.000223 chor [cytosol] + 0.000223 Riboflavin [cytosol] + 0.025612 dGTP [cytosol] + 0.000307 ni2 [cytosol] + 0.008253 Mg [cytosol] + 0.006744 Spermidine [cytosol] + 0.000223 QH2 [cytosol] + 0.282306 L-Isoleucine [cytosol] + 0.000223 5mthf [cytosol] + 0.025612 dCTP [cytosol] + 0.024805 TTP [cytosol] + 0.004952 cl [cytosol] + 0.000223 Siroheme [cytosol] + 0.012379 NH3 [cytosol] + 5.5e-05 udcpdp [cytosol] + 0.000223 Menaquinol [cytosol] + 7e-06 Molybdate [cytosol] + 0.000116 Bis-molybdopterin guanine dinucleotide [cytosol] + 0.002944 clpn160 [periplasm] + 0.00229 clpn161 [periplasm] + 0.00118 clpn181 [periplasm] + 0.008151 colipa [extracellular space] + 0.000674 cu2 [cytosol] + 0.000223 Enterochelin [cytosol] + 0.007428 fe3 [cytosol] + 0.000223 Heme O C49H56FeN4O5 [cytosol] + 3e-06 Lipoate (protein bound) [cytosol] + 7e-06 Molybdopterin cytosine dinucleotide [cytosol] + 7e-06 Molybdopterin guanine dinucleotide [cytosol] + 0.001345 murein3p3p [periplasm] + 0.000605 murein3px4p [periplasm] + 0.005381 murein4p4p [periplasm] + 0.005448 murein4px4p [periplasm] + 0.000673 murein4px4px4p [periplasm] + 0.012366 Phosphatidylethanolamine (dihexadecanoyl, n-C16:0) [cytosol] + 0.031798 pe160 [periplasm] + 0.009618 Phosphatidylethanolamine (dihexadec-9enoyl, n-C16:1) [cytosol] + 0.024732 pe161 [periplasm] + 0.004957 Phosphatidylethanolamine (dioctadec-11-enoyl, n-C18:1) [cytosol] + 0.012747 pe181 [periplasm] + 0.005707 Phosphatidylglycerol (dihexadecanoyl, n-C16:0) [cytosol] + 0.004892 pg160 [periplasm] + 0.004439 Phosphatidylglycerol (dihexadec-9-enoyl, n-C16:1) [cytosol] + 0.003805 pg161 [periplasm] + 0.002288 Phosphatidylglycerol (dioctadec-11-enoyl, n-C18:1) [cytosol] + 0.001961 pg181 [periplasm] -> 53.95 ADP [cytosol] + 53.9459 Phosphate [cytosol] + 0.749831 PPi [cytosol] + 53.95 H+ [cytosol]

25. ijo1366_ECOLI_1223_CLPNH161pp
   H2O + clpn161 -> H+ + pa161 + pg161  (periplasm)

26. ijo1366_ECOLI_1288_PAPA161pp
   H2O + pa161 -> 12dgr161 + Phosphate  (periplasm)

27. ijo1366_ECOLI_1290_PLIPA1A161pp
   H2O + pa161 -> 2hdec9eg3p + hdcea  (periplasm)

28. ijo1366_ECOLI_1289_PLIPA2A161pp
   H2O + pa161 -> 1hdec9eg3p + H+ + hdcea  (periplasm)

29. ijo1366_ECOLI_1195_LPLIPAL1A161pp
   1hdec9eg3p + H2O -> H+ + glyc3p + hdcea  (periplasm)

30. ijo1366_ECOLI_1320_PLIPA1G161pp
   H2O + pg161 -> 2agpg161 + H+ + hdcea  (periplasm)

31. ijo1366_ECOLI_1319_PLIPA2G161pp
   H2O + pg161 -> 1agpg161 + H+ + hdcea  (periplasm)

32. ijo1366_ECOLI_1191_LPLIPAL1G161pp
   1agpg161 + H2O -> H+ + g3pg + hdcea  (periplasm)

33. ijo1366_ECOLI_1225_CLPNH181pp
   H2O + clpn181 -> H+ + pa181 + pg181  (periplasm)

34. ijo1366_ECOLI_1294_PAPA181pp
   H2O + pa181 -> 12dgr181 + Phosphate  (periplasm)

35. ijo1366_ECOLI_1295_PLIPA2A181pp
   H2O + pa181 -> 1odec11eg3p + H+ + ocdcea  (periplasm)

36. ijo1366_ECOLI_1197_LPLIPAL1A181pp
   1odec11eg3p + H2O -> H+ + glyc3p + ocdcea  (periplasm)

37. ijo1366_ECOLI_1296_PLIPA1A181pp
   H2O + pa181 -> 2odec11eg3p + ocdcea  (periplasm)

38. ijo1366_ECOLI_1324_PLIPA1G181pp
   H2O + pg181 -> 2agpg181 + H+ + ocdcea  (periplasm)

39. ijo1366_ECOLI_1323_PLIPA2G181pp
   H2O + pg181 -> 1agpg181 + H+ + ocdcea  (periplasm)

40. ijo1366_ECOLI_1193_LPLIPAL1G181pp
   1agpg181 + H2O -> H+ + g3pg + ocdcea  (periplasm)

41. ijo1366_ECOLI_1219_CLPNH120pp
   H2O + clpn120 -> H+ + pa120 + pg120  (periplasm)

42. ijo1366_ECOLI_1277_PLIPA2A120pp
   H2O + pa120 -> 1ddecg3p + H+ + ddca  (periplasm)

43. ijo1366_ECOLI_1194_LPLIPAL1A120pp
   1ddecg3p + H2O -> H+ + glyc3p + ddca  (periplasm)

44. ijo1366_ECOLI_1278_PLIPA1A120pp
   H2O + pa120 -> 2ddecg3p + ddca  (periplasm)

45. ijo1366_ECOLI_1276_PAPA120pp
   H2O + pa120 -> 12dgr120 + Phosphate  (periplasm)

46. ijo1366_ECOLI_1311_PLIPA2G120pp
   H2O + pg120 -> 1agpg120 + H+ + ddca  (periplasm)

47. ijo1366_ECOLI_1187_LPLIPAL1G120pp
   1agpg120 + H2O -> H+ + ddca + g3pg  (periplasm)

48. ijo1366_ECOLI_1312_PLIPA1G120pp
   H2O + pg120 -> 2agpg120 + H+ + ddca  (periplasm)

49. ijo1366_ECOLI_1224_CLPNH180pp
   H2O + clpn180 -> H+ + pa180 + pg180  (periplasm)

50. ijo1366_ECOLI_1292_PLIPA2A180pp
   H2O + pa180 -> 1odecg3p + H+ + ocdca  (periplasm)

51. ijo1366_ECOLI_1198_LPLIPAL1A180pp
   1odecg3p + H2O -> H+ + glyc3p + ocdca  (periplasm)

52. ijo1366_ECOLI_1293_PLIPA1A180pp
   H2O + pa180 -> 2odecg3p + ocdca  (periplasm)

53. ijo1366_ECOLI_1291_PAPA180pp
   H2O + pa180 -> 12dgr180 + Phosphate  (periplasm)

54. ijo1366_ECOLI_1322_PLIPA1G180pp
   H2O + pg180 -> 2agpg180 + H+ + ocdca  (periplasm)

55. ijo1366_ECOLI_1321_PLIPA2G180pp
   H2O + pg180 -> 1agpg180 + H+ + ocdca  (periplasm)

56. ijo1366_ECOLI_1192_LPLIPAL1G180pp
   1agpg180 + H2O -> H+ + ocdca + g3pg  (periplasm)

57. ijo1366_ECOLI_1221_CLPNH141pp
   H2O + clpn141 -> H+ + pa141 + pg141  (periplasm)

58. ijo1366_ECOLI_1282_PAPA141pp
   H2O + pa141 -> 12dgr141 + Phosphate  (periplasm)

59. ijo1366_ECOLI_1283_PLIPA2A141pp
   H2O + pa141 -> 1tdec7eg3p + H+ + ttdcea  (periplasm)

60. ijo1366_ECOLI_1199_LPLIPAL1A141pp
   1tdec7eg3p + H2O -> H+ + glyc3p + ttdcea  (periplasm)

61. ijo1366_ECOLI_1284_PLIPA1A141pp
   H2O + pa141 -> 2tdec7eg3p + ttdcea  (periplasm)

62. ijo1366_ECOLI_1316_PLIPA1G141pp
   H2O + pg141 -> 2agpg141 + H+ + ttdcea  (periplasm)

63. ijo1366_ECOLI_1315_PLIPA2G141pp
   H2O + pg141 -> 1agpg141 + H+ + ttdcea  (periplasm)

64. ijo1366_ECOLI_1189_LPLIPAL1G141pp
   1agpg141 + H2O -> H+ + g3pg + ttdcea  (periplasm)

65. ijo1366_ECOLI_1220_CLPNH140pp
   H2O + clpn140 -> H+ + pa140 + pg140  (periplasm)

66. ijo1366_ECOLI_1279_PAPA140pp
   H2O + pa140 -> 12dgr140 + Phosphate  (periplasm)

67. ijo1366_ECOLI_1281_PLIPA1A140pp
   H2O + pa140 -> 2tdecg3p + ttdca  (periplasm)

68. ijo1366_ECOLI_1280_PLIPA2A140pp
   H2O + pa140 -> 1tdecg3p + H+ + ttdca  (periplasm)

69. ijo1366_ECOLI_1200_LPLIPAL1A140pp
   1tdecg3p + H2O -> H+ + glyc3p + ttdca  (periplasm)

70. ijo1366_ECOLI_1313_PLIPA2G140pp
   H2O + pg140 -> 1agpg140 + H+ + ttdca  (periplasm)

71. ijo1366_ECOLI_1188_LPLIPAL1G140pp
   1agpg140 + H2O -> H+ + g3pg + ttdca  (periplasm)

72. ijo1366_ECOLI_1314_PLIPA1G140pp
   H2O + pg140 -> 2agpg140 + H+ + ttdca  (periplasm)

73. ijo1366_ECOLI_1275_TYROXDApp
   H2O + O2 + tym -> h2o2 + nh4 + 4hoxpacd  (periplasm)

74. ijo1366_ECOLI_1307_PLIPA2E180pp
   H2O + pe180 -> 1agpe180 + H+ + ocdca  (periplasm)

75. ijo1366_ECOLI_1185_LPLIPAL1E180pp
   1agpe180 + H2O -> H+ + Glycerophosphoethanolamine + ocdca  (periplasm)

76. ijo1366_ECOLI_1244_GPDDA2pp
   H2O + Glycerophosphoethanolamine -> H+ + glyc3p + etha  (periplasm)

77. ijo1366_ECOLI_1217_ARGDCpp
   arg-L + H+ -> co2 + agm  (periplasm)

78. ijo1366_ECOLI_1299_PLIPA2E140pp
   H2O + pe140 -> 1agpe140 + H+ + ttdca  (periplasm)

79. ijo1366_ECOLI_1181_LPLIPAL1E140pp
   1agpe140 + H2O -> H+ + Glycerophosphoethanolamine + ttdca  (periplasm)

80. ijo1366_ECOLI_1334_R5PPpp
   H2O + r5p -> Phosphate + rib-D  (periplasm)

81. ijo1366_ECOLI_1255_NTP3pp
   H2O + gtp -> Phosphate + gdp + H+  (periplasm)

82. ijo1366_ECOLI_2083_LIPAHTex
   h + hdca + lipa -> h2o + halipa  (extracellular space)

83. ijo1366_ECOLI_1353_MCTP1App
   murein5p5p -> ala-D + murein5px4p  (periplasm)

84. ECOLI_1_Biomass
   H2O [cytosol] + ATP [cytosol] + NAD [cytosol] + NADP [cytosol] + CoA [cytosol] + FAD [cytosol] + Pyridoxal phosphate [cytosol] + S-Adenosyl-L-methionine [cytosol] + Fe2+ [cytosol] + L-Glutamate [cytosol] + Heme [cytosol] + Manganese [cytosol] + Glycine [cytosol] + Zn2+ [cytosol] + L-Alanine [cytosol] + GTP [cytosol] + L-Lysine [cytosol] + L-Aspartate [cytosol] + Sulfate [cytosol] + L-Arginine [cytosol] + CTP [cytosol] + L-Glutamine [cytosol] + L-Serine [cytosol] + TPP [cytosol] + L-Methionine [cytosol] + UTP [cytosol] + Ca2+ [cytosol] + L-Tryptophan [cytosol] + L-Phenylalanine [cytosol] + L-Tyrosine [cytosol] + L-Cysteine [cytosol] + Tetrahydrofolate [cytosol] + C00115 [cytosol] + L-Leucine [cytosol] + dATP [cytosol] + L-Histidine [cytosol] + 5-10-Methylenetetrahydrofolate [cytosol] + L-Proline [cytosol] + L-Asparagine [cytosol] + Co2+ [cytosol] + L-Valine [cytosol] + L-Threonine [cytosol] + 10-Formyltetrahydrofolate [cytosol] + K+ [cytosol] + Riboflavin [cytosol] + dGTP [cytosol] + Mg [cytosol] + L-Isoleucine [cytosol] + dCTP [cytosol] + TTP [cytosol] + Siroheme [cytosol] + NH3 [cytosol] + C03543 [cytosol] + 2-Octaprenyl-6-hydroxyphenol [cytosol] + kdo2-lipid iva [extracellular space] + Molybdate [cytosol] + cu2 [cytosol] + fe3 [cytosol] + murein5px4p [periplasm] + Phosphatidylethanolamine (dihexadecanoyl, n-C16:0) [cytosol] + pe160 [periplasm] + Phosphatidylethanolamine (dihexadec-9enoyl, n-C16:1) [cytosol] + pe161 [periplasm] -> ADP [cytosol] + Phosphate [cytosol] + PPi [cytosol] + H+ [cytosol]

85. ijo1366_ECOLI_1271_MLDCP1App
   H2O + murein5px4p -> alaala + murein3px4p  (periplasm)

86. ijo1366_ECOLI_1259_MDDEP2pp
   H2O + murein3px4p -> murein4p3p  (periplasm)

87. ijo1366_ECOLI_1350_MLTGY2pp
   murein4p3p -> anhgm3p + anhgm4p  (periplasm)

88. ijo1366_ECOLI_1214_AGM3PApp
   H2O + anhgm3p -> LalaDgluMdap + anhgm  (periplasm)

89. ijo1366_ECOLI_1216_AGM4PApp
   H2O + anhgm4p -> LalaDgluMdapDala + anhgm  (periplasm)

90. ijo1366_ECOLI_1346_4PCPpp
   H2O + LalaDgluMdapDala -> ala-D + LalaDgluMdap  (periplasm)

91. ijo1366_ECOLI_1215_AGM4PCPpp
   H2O + anhgm4p -> ala-D + anhgm3p  (periplasm)

92. ijo1366_ECOLI_1260_MLDCP2Bpp
   H2O + murein4p3p -> ala-D + murein3p3p  (periplasm)

93. ijo1366_ECOLI_1349_MLTGY3pp
   murein3p3p -> 2 anhgm3p  (periplasm)

94. ijo1366_ECOLI_1272_MDDEP3pp
   H2O + murein5px4p -> murein5p4p  (periplasm)

95. ijo1366_ECOLI_1265_MDDCP4pp
   H2O + murein5p4p -> ala-D + murein4p4p  (periplasm)

96. ijo1366_ECOLI_1351_MLTGY1pp
   murein4p4p -> 2 anhgm4p  (periplasm)

97. ijo1366_ECOLI_1261_MLDCP1Bpp
   H2O + murein4p4p -> ala-D + murein4p3p  (periplasm)

98. ijo1366_ECOLI_1270_MDDCP1pp
   H2O + murein5px4p -> ala-D + murein4px4p  (periplasm)

99. ijo1366_ECOLI_1262_MDDEP1pp
   H2O + murein4px4p -> murein4p4p  (periplasm)

100. E. coli biomass objective function (iJO1366) - core - with 53.95 GAM estimate
   2.6e-05 [2Fe-2S] iron-sulfur cluster [cytosol] + 0.00026 [4Fe-4S] iron-sulfur cluster [cytosol] + 48.6015 H2O [cytosol] + 54.1248 ATP [cytosol] + 0.001831 NAD [cytosol] + 0.000447 NADP [cytosol] + 0.000576 CoA [cytosol] + 0.000223 FAD [cytosol] + 0.000223 Pyridoxal phosphate [cytosol] + 0.000223 S-Adenosyl-L-methionine [cytosol] + 0.006715 Fe2+ [cytosol] + 0.26316 L-Glutamate [cytosol] + 0.000223 Heme [cytosol] + 0.000691 Manganese [cytosol] + 0.612638 Glycine [cytosol] + 0.000341 Zn2+ [cytosol] + 0.513689 L-Alanine [cytosol] + 0.215096 GTP [cytosol] + 0.343161 L-Lysine [cytosol] + 0.241055 L-Aspartate [cytosol] + 0.004338 Sulfate [cytosol] + 0.295792 L-Arginine [cytosol] + 0.133508 CTP [cytosol] + 0.26316 L-Glutamine [cytosol] + 0.215792 L-Serine [cytosol] + 0.000223 TPP [cytosol] + 0.153686 L-Methionine [cytosol] + 0.144104 UTP [cytosol] + 0.005205 Ca2+ [cytosol] + 0.056843 L-Tryptophan [cytosol] + 0.185265 L-Phenylalanine [cytosol] + 0.137896 L-Tyrosine [cytosol] + 0.09158 L-Cysteine [cytosol] + 0.000223 Tetrahydrofolate [cytosol] + 2e-06 btn [cytosol] + 0.450531 L-Leucine [cytosol] + 0.026166 dATP [cytosol] + 0.094738 L-Histidine [cytosol] + 0.000223 5-10-Methylenetetrahydrofolate [cytosol] + 0.221055 L-Proline [cytosol] + 0.241055 L-Asparagine [cytosol] + 2.5e-05 Co2+ [cytosol] + 0.423162 L-Valine [cytosol] + 0.253687 L-Threonine [cytosol] + 0.000223 10-Formyltetrahydrofolate [cytosol] + 0.195193 K+ [cytosol] + 0.000223 Riboflavin [cytosol] + 0.027017 dGTP [cytosol] + 0.000323 ni2 [cytosol] + 0.008675 Mg [cytosol] + 0.290529 L-Isoleucine [cytosol] + 0.027017 dCTP [cytosol] + 0.026166 TTP [cytosol] + 0.005205 cl [cytosol] + 0.000223 Siroheme [cytosol] + 0.013013 NH3 [cytosol] + 5.5e-05 udcpdp [cytosol] + 0.000223 2-Octaprenyl-6-hydroxyphenol [cytosol] + 0.019456 kdo2-lipid iva [extracellular space] + 7e-06 Molybdate [cytosol] + 0.000122 Bis-molybdopterin guanine dinucleotide [cytosol] + 0.000709 cu2 [cytosol] + 0.007808 fe3 [cytosol] + 0.013894 murein5px4p [periplasm] + 0.017868 Phosphatidylethanolamine (dihexadecanoyl, n-C16:0) [cytosol] + 0.045946 pe160 [periplasm] + 0.054154 Phosphatidylethanolamine (dihexadec-9enoyl, n-C16:1) [cytosol] + 0.02106 pe161 [periplasm] -> 53.95 ADP [cytosol] + 53.9457 Phosphate [cytosol] + 0.773903 PPi [cytosol] + 53.95 H+ [cytosol]

101. ijo1366_ECOLI_1239_NTD1pp
   H2O + dump -> Phosphate + duri  (periplasm)

102. ijo1366_ECOLI_1179_AAMYLpp
   14glucan -> malthx  (periplasm)

103. ijo1366_ECOLI_1298_PLIPA1E120pp
   H2O + pe120 -> 2agpe120 + H+ + ddca  (periplasm)

104. ECOLI_2080_FE3HOXexs
   fe3 + fe3hox-un -> fe3hox  (extracellular space)

105. ijo1366_ECOLI_1203_23PDE9pp
   H2O + 23cgmp -> H+ + 3gmp  (periplasm)

106. ijo1366_ECOLI_1207_3NTD9pp
   H2O + 3gmp -> Phosphate + gsn  (periplasm)

107. ijo1366_ECOLI_1337_TYRPpp
   H2O + tyrp -> Phosphate + tyr-L  (periplasm)

108. ijo1366_ECOLI_1246_GPDDA5pp
   H2O + g3pi -> H+ + glyc3p + inost  (periplasm)

109. ijo1366_ECOLI_1218_ASNNpp
   H2O + asn-L -> asp-L + nh4  (periplasm)

110. ijo1366_ECOLI_1235_42A12BOOXpp
   H2O + O2 + dopa -> h2o2 + nh4 + 34dhpac  (periplasm)

111. ijo1366_ECOLI_1253_NTD9pp
   H2O + gmp -> Phosphate + gsn  (periplasm)

112. ijo1366_ECOLI_1202_23PDE4pp
   H2O + 23ccmp -> H+ + 3cmp  (periplasm)

113. ijo1366_ECOLI_1206_3NTD4pp
   H2O + 3cmp -> Phosphate + cytd  (periplasm)

114. ijo1366_ECOLI_1213_NTD7pp
   H2O + amp -> Phosphate + adn  (periplasm)

115. ijo1366_ECOLI_2078_CPGNexs
   cpgn-un + fe3 -> cpgn  (extracellular space)

116. ijo1366_ECOLI_1303_PLIPA2E160pp
   H2O + pe160 -> 1agpe160 + H+ + hdca  (periplasm)

117. ijo1366_ECOLI_1183_LPLIPAL1E160pp
   1agpe160 + H2O -> H+ + hdca + Glycerophosphoethanolamine  (periplasm)

118. ijo1366_ECOLI_1340_UACGALPpp
   H2O + udpacgal -> 2 H+ + ump + acgal1p  (periplasm)

119. ijo1366_ECOLI_1344_NTD2pp
   H2O + ump -> Phosphate + uri  (periplasm)

120. ijo1366_ECOLI_1209_ACGAL1PPpp
   H2O + acgal1p -> Phosphate + acgal  (periplasm)

121. ijo1366_ECOLI_1267_MLDCP2App
   H2O + murein5p5p -> alaala + murein5p3p  (periplasm)

122. ijo1366_ECOLI_1264_MDDCP5pp
   H2O + murein5p3p -> ala-D + murein4p3p  (periplasm)

123. ijo1366_ECOLI_1348_PETNT181pp
   lipa + pe181 -> 12dgr181 + enlipa  (periplasm)

124. ijo1366_ECOLI_1204_23PDE2pp
   H2O + 23cump -> H+ + 3ump  (periplasm)

125. ijo1366_ECOLI_1208_3NTD2pp
   H2O + 3ump -> Phosphate + uri  (periplasm)

126. ijo1366_ECOLI_1254_GTHRDHpp
   H2O + gthrd -> glu-L + cgly  (periplasm)

127. ijo1366_ECOLI_1176_CU1Opp
   O2 + 4 H+ + 4 cu -> 2 H2O + 4 cu2  (periplasm)

128. ijo1366_ECOLI_1266_MDDCP3pp
   H2O + murein5p5p -> ala-D + murein5p4p  (periplasm)

129. ijo1366_ECOLI_1335_PTHRpp
   H2O + thrp -> Phosphate + thr-L  (periplasm)

130. ijo1366_ECOLI_1234_NTD12pp
   H2O + dimp -> Phosphate + din  (periplasm)

131. ijo1366_ECOLI_1247_GPDDA3pp
   H2O + g3ps -> ser-L + H+ + glyc3p  (periplasm)

132. ijo1366_ECOLI_2079_FEENTERexs
   enter + fe3 -> feenter  (extracellular space)

133. ijo1366_ECOLI_1355_MCTP2App
   murein5p5p5p -> 2 ala-D + murein5px4px4p  (periplasm)

134. ijo1366_ECOLI_1273_MDDCP2pp
   H2O + murein5px4px4p -> ala-D + murein4px4px4p  (periplasm)

135. ijo1366_ECOLI_1263_MDDEP4pp
   H2O + murein4px4px4p -> murein4px4p4p  (periplasm)

136. ijo1366_ECOLI_1352_MLTGY4pp
   murein4px4p4p -> anhgm4p + murein4px4p  (periplasm)

137. ijo1366_ECOLI_1306_PLIPA1E161pp
   H2O + pe161 -> 2agpe161 + H+ + hdcea  (periplasm)

138. ijo1366_ECOLI_1226_NTD4pp
   H2O + cmp -> Phosphate + cytd  (periplasm)

139. ijo1366_ECOLI_1310_PLIPA1E181pp
   H2O + pe181 -> 2agpe181 + H+ + ocdcea  (periplasm)

140. ijo1366_ECOLI_1305_PLIPA2E161pp
   H2O + pe161 -> 1agpe161 + H+ + hdcea  (periplasm)

141. ijo1366_ECOLI_1184_LPLIPAL1E161pp
   1agpe161 + H2O -> H+ + Glycerophosphoethanolamine + hdcea  (periplasm)

142. ijo1366_ECOLI_1178_PHYTSpp
   6 H2O + minohp -> 6 Phosphate + inost  (periplasm)

143. ijo1366_ECOLI_1257_LACZpp
   H2O + LACT -> glc-D + gal  (periplasm)

144. ijo1366_ECOLI_1229_LA4NTpp
   colipa + uLa4n -> udcpp + acolipa  (periplasm)

145. ijo1366_ECOLI_1243_GPDDA1pp
   H2O + g3pc -> H+ + glyc3p + chol  (periplasm)

146. ijo1366_ECOLI_1342_UDPGALPpp
   H2O + udpgal -> 2 H+ + ump + gal1p  (periplasm)

147. ijo1366_ECOLI_1249_GAL1PPpp
   H2O + gal1p -> Phosphate + gal  (periplasm)

148. ijo1366_ECOLI_1330_PGPP180pp
   H2O + pgp180 -> Phosphate + pg180  (periplasm)

149. ijo1366_ECOLI_1297_PLIPA2E120pp
   H2O + pe120 -> 1agpe120 + H+ + ddca  (periplasm)

150. ijo1366_ECOLI_1180_LPLIPAL1E120pp
   1agpe120 + H2O -> H+ + Glycerophosphoethanolamine + ddca  (periplasm)

151. ijo1366_ECOLI_1248_GALM2pp
   gal-bD -> gal  (periplasm)

152. ijo1366_ECOLI_1300_PLIPA1E140pp
   H2O + pe140 -> 2agpe140 + H+ + ttdca  (periplasm)

153. ijo1366_ECOLI_1341_UDPGPpp
   H2O + udpg -> 2 H+ + g1p + ump  (periplasm)

154. ijo1366_ECOLI_1242_G1PPpp
   H2O + g1p -> Phosphate + glc-D  (periplasm)

155. ijo1366_ECOLI_1343_UGLCURPpp
   H2O + udpglcur -> 2 H+ + ump + glcur1p  (periplasm)

156. ijo1366_ECOLI_1250_GUR1PPpp
   H2O + glcur1p -> Phosphate + glcur  (periplasm)

157. ijo1366_ECOLI_1301_PLIPA2E141pp
   H2O + pe141 -> 1agpe141 + H+ + ttdcea  (periplasm)

158. ijo1366_ECOLI_1182_LPLIPAL1E141pp
   1agpe141 + H2O -> H+ + Glycerophosphoethanolamine + ttdcea  (periplasm)

159. ijo1366_ECOLI_2077_LIPAHT2ex
   h + hdca + colipa -> h2o + hacolipa  (extracellular space)

160. ijo1366_ECOLI_1231_NTD6pp
   H2O + dAMP -> Phosphate + dad-2  (periplasm)

161. ijo1366_ECOLI_1354_MCTP1Bpp
   murein5p5p -> alaala + murein5px3p  (periplasm)

162. ijo1366_ECOLI_1268_MLDCP3App
   H2O + murein5px3p -> alaala + murein3px3p  (periplasm)

163. ijo1366_ECOLI_1258_MLDEP1pp
   H2O + murein3px3p -> murein3p3p  (periplasm)

164. ijo1366_ECOLI_1269_MLDEP2pp
   H2O + murein5px3p -> murein5p3p  (periplasm)

165. ECOLI_2081_FECRMexs
   fe3 + fecrm-un -> fecrm  (extracellular space)

166. ijo1366_ECOLI_1331_PGPP181pp
   H2O + pgp181 -> Phosphate + pg181  (periplasm)

167. ijo1366_ECOLI_1238_NTD5pp
   H2O + dtmp -> Phosphate + thymd  (periplasm)

168. ECOLI_1175_ECAP1pp
   2 unagamuf -> H+ + C03543 + eca2und  (periplasm)

169. ECOLI_1339_UDCPDPpp
   H2O + C03543 -> Phosphate + H+ + udcpp  (periplasm)

170. ECOLI_1240_ECAP2pp
   eca2und + unagamuf -> H+ + C03543 + eca3und  (periplasm)

171. ECOLI_1241_ECAP3pp
   eca3und + unagamuf -> H+ + C03543 + eca4und  (periplasm)

172. ECOLI_1227_ECA4OALpp
   colipa + eca4und -> H+ + C03543 + eca4colipa  (periplasm)

173. Enterobacterial common antigen (x4) O-antigen ligase (periplasm)
   colipa + eca4und -> H+ + eca4colipa + Undecaprenyl diphosphate; C04574  (periplasm)

174. Lipid A core kinase (periplasm)
   colipa + Undecaprenyl diphosphate; C04574 -> udcpp + Core oligosaccharide lipid A diphosphate  (periplasm)

175. Undecaprenyl-diphosphatase (periplasm)
   H2O + Undecaprenyl diphosphate; C04574 -> Phosphate + H+ + udcpp  (periplasm)

176. Enterobacterial common antigen polymerase (periplasm)
   eca3und + unagamuf -> H+ + eca4und + Undecaprenyl diphosphate; C04574  (periplasm)

177. Enterobacterial common antigen polymerase (periplasm)
   eca2und + unagamuf -> H+ + eca3und + Undecaprenyl diphosphate; C04574  (periplasm)

178. ijo1366_ECOLI_1325_PGPP120pp
   H2O + pgp120 -> Phosphate + pg120  (periplasm)

179. ijo1366_ECOLI_1309_PLIPA2E181pp
   H2O + pe181 -> 1agpe181 + H+ + ocdcea  (periplasm)

180. ijo1366_ECOLI_1186_LPLIPAL1E181pp
   1agpe181 + H2O -> H+ + Glycerophosphoethanolamine + ocdcea  (periplasm)

181. ijo1366_ECOLI_1302_PLIPA1E141pp
   H2O + pe141 -> 2agpe141 + H+ + ttdcea  (periplasm)

182. ijo1366_ECOLI_1338_UACGAMPpp
   H2O + uacgam -> 2 H+ + ump + acgam1p  (periplasm)

183. ijo1366_ECOLI_1210_ACGAM1PPpp
   H2O + acgam1p -> Phosphate + acgam  (periplasm)

184. ijo1366_ECOLI_1336_TREHpp
   H2O + tre -> 2 glc-D  (periplasm)

185. ijo1366_ECOLI_1329_PGPP161pp
   H2O + pgp161 -> Phosphate + pg161  (periplasm)

186. ijo1366_ECOLI_1201_23PDE7pp
   H2O + 23camp -> H+ + 3amp  (periplasm)

187. ijo1366_ECOLI_1205_3NTD7pp
   H2O + 3amp -> Phosphate + adn  (periplasm)

188. ijo1366_ECOLI_1256_NTD11pp
   H2O + imp -> Phosphate + ins  (periplasm)

189. ijo1366_ECOLI_1326_PGPP140pp
   H2O + pgp140 -> Phosphate + pg140  (periplasm)

190. ijo1366_ECOLI_1328_PGPP160pp
   H2O + pgp160 -> Phosphate + pg160  (periplasm)

191. ijo1366_ECOLI_1332_PPTHpp
   H2O + ppt -> Phosphate + h2  (periplasm)

192. ECOLI_2076_ARBTNexs
   arbtn + fe3 -> arbtn  (extracellular space)

193. ijo1366_ECOLI_1333_PSP_Lpp
   H2O + pser-L -> Phosphate + ser-L  (periplasm)

194. ijo1366_ECOLI_1304_PLIPA1E160pp
   H2O + pe160 -> 2agpe160 + H+ + hdca  (periplasm)

195. ijo1366_ECOLI_1230_CYANSTpp
   tsul + cyan -> H+ + so3 + tcynt  (periplasm)

196. ijo1366_ECOLI_1327_PGPP141pp
   H2O + pgp141 -> Phosphate + pg141  (periplasm)

197. ijo1366_ECOLI_1347_PETNT161pp
   lipa + pe161 -> 12dgr161 + enlipa  (periplasm)

198. ECOLI_2082_FEOXAMexs
   fe3 + feoxam-un -> feoxam  (extracellular space)

199. ijo1366_ECOLI_1345_NTD10pp
   H2O + xmp -> Phosphate + xtsn  (periplasm)

200. Aerobactin Fe-loading reaction (spontaneous)
   arbtn + fe3 -> Aerobactin  (extracellular space)

201. Enterobacterial common antigen polymerase (periplasm)
   2 unagamuf -> H+ + eca2und + Undecaprenyl diphosphate; C04574  (periplasm)

202. Fe(III) hydroxamate Fe-loading reaction (spontaneaous)
   fe3 + fe3hox-un -> fe3hox  (extracellular space)

203. Ferrichrome Fe(III)-loading reaction (spontaneous)
   fe3 + fecrm-un -> fecrm  (extracellular space)

204. Ferroxamine Fe3-loading reaction (spontaneous)
   fe3 + feoxam-un -> feoxam  (extracellular space)

205. (R)-Mevalonate:NAD+ oxidoreductase
   NAD + Mevalonic acid <-> NADH + H+ + Mevaldate  (cytosol)

206. ijo1366_ECOLI_549_PYDAMK
   ATP + pydam -> ADP + H+ + pyam5p  (cytosol)

207. ijo1366_ECOLI_978_PYAM5PO
   H2O + O2 + pyam5p -> Pyridoxal phosphate + H2O2 + NH3  (cytosol)

208. ijo1366_ECOLI_1013_PYDXPP
   H2O + Pyridoxal phosphate -> Phosphate + pydx  (cytosol)

209. Mannose-1-phosphate guanylyltransferase (GDP)
   gdp + H+ + man1p -> Phosphate + GDP-mannose  (cytosol)

210. rxn01952
   Phosphate + acmana <-> H2O + acmanap  (cytosol)

211. ijo1366_ECOLI_311_NACODA
   H2O + acg5sa -> Acetate + glu5sa  (cytosol)

212. Acetyl-CoA:citrate CoA-transferase
   Acetyl-CoA + Citrate <-> Acetate + (3S)-Citryl-CoA  (cytosol)

213. N8-acetylspermidine amidohydrolase
   H2O + n8aspmd <-> Acetate + Spermidine  (cytosol)

214. Acetyl-CoA:citramalate CoA-transferase
   Acetyl-CoA + Citramalate <-> Acetate + L-Citramalyl-CoA  (cytosol)

215. Biuret amidohydrolase
   H2O + Biuret <-> CO2 + NH3 + urea  (cytosol)

216. ijo1366_ECOLI_964_GLYOX3
   H2O + mthgxl -> H+ + lac-D  (cytosol)

217. ijo1366_ECOLI_1064_LDH_D
   NAD + lac-D <-> NADH + Pyruvate + H+  (cytosol)

218. 3-Deoxy-D-manno-octulosonate D-arabinose-lyase
   KDO <-> Pyruvate + D-Arabinose  (cytosol)